A KEGG organism pathway
Organism: Rhodococcus sp. H-CA8f (Prokaryotes > Bacteria > Actinomycetota > Rhodococcus)
Derived from the reference map by orthology, which does not show that the pathway is active here.
Only part of this genome's gene assignments is listed here.

Reactions:
- L-Tyrosine <=> 3-(4-Hydroxyphenyl)pyruvate. L-Tyrosine + 2-Oxoglutarate <=> 3-(4-Hydroxyphenyl)pyruvate + L-Glutamate (R00734, EC 2.6.1.9). Catalysed by histidinol-phosphate aminotransferase: CPI83_04680, CPI83_11945, CPI83_13010, hisC (CPI83_27425).
- Prephenate => 3-(4-Hydroxyphenyl)pyruvate. Prephenate + NAD+ <=> 3-(4-Hydroxyphenyl)pyruvate + CO2 + NADH + H+ (R01728, EC 1.3.1.12). Catalysed by prephenate dehydrogenase: CPI83_27340.

Name of this pathway: Novobiocin biosynthesis - Rhodococcus sp. H-CA8f
KEGG pathway rhoh00401
Class: Metabolism > Biosynthesis of other secondary metabolites
